One subsystem of AGORA2 Enterobacter timonensis DSM 101775, a genome-scale metabolic model of Enterobacter timonensis DSM 101775, version 2.01: 6 reactions and 7 genes.

1. 2-Oxo-2,5-dihydrofuran-5-acetate delta3-delat2-isomerase, EC 5.3.3.4
   Muconolactone <-> 5-Oxo-4,5-dihydrofuran-2-acetate  (cytosol)
   Genes: BN3796_RS15780

2. 3-oxoadipate enol-lactone hydrolase, EC 3.1.1.24
   5-Oxo-4,5-dihydrofuran-2-acetate + H2O -> 3-Oxoadipate + H+  (cytosol)
   Genes: BN3796_RS15790

3. 3-oxoadipate CoA-transferase, EC 2.8.3.6
   3-Oxoadipate + Succinyl-CoA -> 3-Oxoadipyl-CoA + Succinate  (cytosol)
   Genes: BN3796_RS15800 or BN3796_RS15795

4. 3-oxoadipyl-CoA thiolase, EC 2.3.1.174
   CoA + 3-Oxoadipyl-CoA -> Acetyl-CoA + Succinyl-CoA  (cytosol)
   Genes: BN3796_RS15375

5. catechol 1,2-dioxygenase, EC 1.13.11.1
   Catechol + O2 -> cis,cis-Muconate + H+  (cytosol)
   Genes: BN3796_RS15775

6. muconate cycloisomerase, EC 5.5.1.1
   cis,cis-Muconate + H+ <-> mucolactone  (cytosol)
   Genes: BN3796_RS15785

Genes: BN3796_RS15780, BN3796_RS15800, BN3796_RS15795, BN3796_RS15375, BN3796_RS15775, BN3796_RS15785, BN3796_RS15790

Subsystem: Benzoate degradation